One subsystem of Path2Models BMID000000140469, a genome-scale metabolic model of Synechocystis sp. PCC 6803: 2 reactions and 1 gene.
The model assigns no subsystems; reactions are grouped by the KEGG pathway of their KEGG reaction, so a group may be only a fragment of its pathway. Arrows are two-way because the pipeline did not curate directions.

1. 4-Oxalocrotonate carboxy-lyase, EC 4.1.1.77
   H(+) + (3E)-2-oxohex-3-enedioate ⇌ CO(2) + 2-Hydroxy-2,4-pentadienoate  (intracellular)

2. acetaldehyde:NAD+ oxidoreductase (CoA-acetylating), EC 1.2.1.10
   H(+) + NADH(2-) + acetyl-CoA(4-) ⇌ CoA + acetaldehyde + NAD(+)  (intracellular)
   Genes: MetaCyc_GJOT_2647_MONOMER

Subsystem: Dioxin degradation